Gut microbiome atlas model msp_0808: Methane metabolism
Organism: [Clostridium] sp. CAG:288 (metagenomic species pangenome msp_0808)
3 reactions.
The model file names no subsystems; reactions are grouped by the subsystem or pathway that their identifiers have in BiGG, VMH, KEGG or MetaCyc, so a group may be only a fragment of its pathway.

1. Formate:NADP+ oxidoreductase, EC 1.2.1.43
   NADP + Formate => NADPH + CO2  (cytosol)

2. ATP:D-fructose-6-phosphate 1-phosphotransferase, EC 2.7.1.11
   ATP + D-fructose-6-phosphate => ADP + D-fructose-1,6-bisphosphate  (cytosol)

3. D-Fructose-1,6-bisphosphate D-glyceraldehyde-3-phosphate-lyase, EC 4.1.2.13
   D-fructose-1,6-bisphosphate <=> Glycerone-phosphate + Glyceraldehyde3-phosphate  (cytosol)